Peptidoglycan biosynthesis in Lactobacillus sp. UMNPBX14
Subsystem of Lactobacillus sp. UMNPBX14 (Tjmoutinho/Lactobacillus), a genome-scale metabolic model of Lactobacillus sp. UMNPBX14. It holds 7 reactions and 5 genes.
The model file names no subsystems; reactions are grouped by the subsystem or pathway that their identifiers have in BiGG, VMH, KEGG or MetaCyc, so a group may be only a fragment of its pathway.

1. UDP-N-acetylmuramoyl-L-alanyl-D-glutamate:L-lysine gamma-ligase (ADP-forming), EC 6.3.2.7
   ATP + L-Lysine + UDP-N-acetylmuramoyl-L-alanyl-D-glutamate ⇌ ADP + Phosphate + H+ + UDP-N-acetylmuramoyl-L-alanyl-D-glutamyl-L-lysine  (cytosol)
   Genes: 2042033_._3_._peg_._688

2. Undecaprenyl-diphosphate phosphohydrolase, EC 3.6.1.27
   H2O + Bactoprenyl diphosphate → Phosphate + 2 H+ + Undecaprenylphosphate  (cytosol)
   Genes: 2042033_._3_._peg_._272

3. UDPMurAc(oyl-L-Ala-D-gamma-Glu-L-Lys-D-Ala-D-Ala):undecaprenyl-phosphate phospho-N-acetylmuramoyl-pentapeptide-transferase, EC 2.7.8.13
   Undecaprenylphosphate + UDPMurAc(oyl-L-Ala-D-gamma-Glu-L-Lys-D-Ala-D-Ala) ⇌ UMP + MurAc(oyl-L-Ala-D-gamma-Glu-L-Lys-D-Ala-D-Ala)-diphospho- undecaprenol  (cytosol)
   Genes: 2042033_._3_._peg_._190

4. UDP-N-acetylmuramoyl-L-alanyl-gamma-D-glutamyl-meso-2,6-diaminopimeloyl-D-alanyl-D-alanine:undecaprenyl-phosphate phospho-N-acetylmuramoyl-pentapeptide-transferase, EC 2.7.8.13
   Undecaprenylphosphate + UDP-N-acetylmuramoyl-L-alanyl-D-glutamyl-6-carboxy-L-lysyl-D-alanyl- D-alanine ⇌ UMP + Undecaprenyl-diphospho-N-acetylmuramoyl-L-alanyl-D-glutamyl-meso-2-6-diaminopimeloyl-D-alanyl-D-alanine  (cytosol)
   Genes: 2042033_._3_._peg_._190

5. UDP-N-acetyl-D-glucosamine:undecaprenyl-diphospho-N-acetylmuramoyl-L-alanyl-gamma-D-glutamyl-meso-2,6-diaminopimeloyl-D-alanyl-D-alanine 4-beta-N-acetylglucosaminlytransferase, EC 2.4.1.227
   UDP-N-acetylglucosamine + Undecaprenyl-diphospho-N-acetylmuramoyl-L-alanyl-D-glutamyl-meso-2-6-diaminopimeloyl-D-alanyl-D-alanine ⇌ UDP + Undecaprenyl-diphospho-N-acetylmuramoyl--N-acetylglucosamine-L-ala-D-glu-meso-2-6-diaminopimeloyl-D-ala-D-ala  (cytosol)
   Genes: 2042033_._3_._peg_._192

6. UDP-N-acetyl-D-glucosamine:N-acetyl-alpha-D-muramyl(oyl-L-Ala-gamma-D-Glu-L-Lys-D-Ala-D-Ala)-diphosphoundecaprenol 4-beta-N-acetylglucosaminlytransferase, EC 2.4.1.227
   UDP-N-acetylglucosamine + MurAc(oyl-L-Ala-D-gamma-Glu-L-Lys-D-Ala-D-Ala)-diphospho- undecaprenol ⇌ UDP + Undecaprenyl-diphospho-N-acetylmuramoyl-(N-acetylglucosamine)-L-alanyl-gamma-D-glutamyl-L-lysyl-D-alanyl-D-alanine  (cytosol)
   Genes: 2042033_._3_._peg_._192

7. Undecaprenyl-diphospho-N-acetylmuramoyl-(N-acetylglucosamine)-L-alanyl-gamma-D-glutamyl-L-lysyl-D-alanyl-D-alanine:ammonia ligase (ADP-forming), EC 6.3.5.-
   ATP + NH3 + Undecaprenyl-diphospho-N-acetylmuramoyl-(N-acetylglucosamine)-L-alanyl-gamma-D-glutamyl-L-lysyl-D-alanyl-D-alanine → ADP + Phosphate + H+ + Undecaprenyl-diphospho-N-acetylmuramoyl-(N-acetylglucosamine)-L-alanyl-D-isoglutaminyl-L-lysyl-D-alanyl-D-alanine  (cytosol)
   Genes: 2042033_._3_._peg_._694